Amino sugar and nucleotide sugar metabolism - Sulfitobacter sp. PM12
KEGG pathway sulp00520
Organism: Sulfitobacter sp. PM12 (Prokaryotes > Bacteria > Alphaproteobacteria > Sulfitobacter)
The steps and any description are KEGG's general ones. This genome's genes are matched to them by orthology.
Only part of this genome's gene assignments is listed here.
Class: Metabolism > Glycan biosynthesis and metabolism

[UDP-MurNAc biosynthesis, Fru-6P => UDP-MurNAc (module M00995, complete in this genome)]
1) D-Fructose 6-phosphate => D-Glucosamine 6-phosphate. L-Glutamine + D-Fructose 6-phosphate <=> L-Glutamate + D-Glucosamine 6-phosphate (R00768, EC 2.6.1.16). Catalysed by glutamine---fructose-6-phosphate transaminase (isomerizing): glmS (AADW22_11430).
2) D-Glucosamine 6-phosphate <=> alpha-D-Glucosamine 1-phosphate. alpha-D-Glucosamine 1-phosphate <=> D-Glucosamine 6-phosphate (R02060, EC 5.4.2.10). Catalysed by phosphoglucosamine mutase: glmM (AADW22_11880).
3) alpha-D-Glucosamine 1-phosphate => N-Acetyl-alpha-D-glucosamine 1-phosphate. Acetyl-CoA + alpha-D-Glucosamine 1-phosphate <=> CoA + N-Acetyl-alpha-D-glucosamine 1-phosphate (R05332, EC 2.3.1.157). Catalysed by bifunctional UDP-N-acetylglucosamine pyrophosphorylase / glucosamine-1-phosphate N-acetyltransferase: glmU (AADW22_11425).
4) N-Acetyl-alpha-D-glucosamine 1-phosphate => UDP-N-acetyl-alpha-D-glucosamine. UTP + N-Acetyl-alpha-D-glucosamine 1-phosphate <=> Diphosphate + UDP-N-acetyl-alpha-D-glucosamine (R00416, EC 2.7.7.23). Catalysed by bifunctional UDP-N-acetylglucosamine pyrophosphorylase / glucosamine-1-phosphate N-acetyltransferase: glmU.
5) UDP-N-acetyl-alpha-D-glucosamine => UDP-N-acetyl-3-(1-carboxyvinyl)-D-glucosamine. Phosphoenolpyruvate + UDP-N-acetyl-alpha-D-glucosamine <=> UDP-N-acetyl-3-(1-carboxyvinyl)-D-glucosamine + Orthophosphate (R00660, EC 2.5.1.7). Catalysed by UDP-N-acetylglucosamine 1-carboxyvinyltransferase: murA (AADW22_05095).
6) UDP-N-acetyl-3-(1-carboxyvinyl)-D-glucosamine => UDP-N-acetylmuramate. UDP-N-acetylmuramate + NAD+ <=> UDP-N-acetyl-3-(1-carboxyvinyl)-D-glucosamine + NADH + H+ (R03191, EC 1.3.1.98). Catalysed by UDP-N-acetylmuramate dehydrogenase: murB (AADW22_11670). Alternatively: UDP-N-acetylmuramate + NADP+ <=> UDP-N-acetyl-3-(1-carboxyvinyl)-D-glucosamine + NADPH + H+ (R03192, EC 1.3.1.98). Catalysed by UDP-N-acetylmuramate dehydrogenase: murB.

[UDP-Glc biosynthesis, Glc => UDP-Glc (module M00549, partly present)]
1) alpha-D-Glucose => alpha-D-Glucose 6-phosphate. Reaction R01786 or R02189.
2) alpha-D-Glucose 6-phosphate <=> D-Glucose 1-phosphate. D-Glucose 1-phosphate <=> alpha-D-Glucose 6-phosphate (R00959, EC 5.4.2.2). Catalysed by phosphomannomutase / phosphoglucomutase: AADW22_14665.
3) D-Glucose 1-phosphate <=> UDP-glucose. UTP + D-Glucose 1-phosphate <=> Diphosphate + UDP-glucose (R00289, EC 2.7.7.9). Catalysed by UTP--glucose-1-phosphate uridylyltransferase: galU (AADW22_01410).

[Further reactions]
  N-Acetylmuramate => N-Acetylmuramic acid alpha-1-phosphate. N-Acetylmuramate + ATP <=> N-Acetylmuramic acid alpha-1-phosphate + ADP (R11024, EC 2.7.1.221). Catalysed by N-acetylmuramate 1-kinase: AADW22_01825.
  D-Mannose 6-phosphate <=> D-Mannose 1-phosphate (R01818, EC 5.4.2.8). Catalysed by phosphomannomutase / phosphoglucomutase: AADW22_14665.
  UDP-glucose <=> UDP-alpha-D-galactose (R00291, EC 5.1.3.2). Catalysed by UDP-glucose 4-epimerase: galE (AADW22_01405).
  N-Acetyl-D-glucosamine 6-phosphate => D-Glucosamine 6-phosphate. N-Acetyl-D-glucosamine 6-phosphate + H2O <=> D-Glucosamine 6-phosphate + Acetate (R02059, EC 3.5.1.25). Catalysed by N-acetylglucosamine-6-phosphate deacetylase: nagA (AADW22_04115).
  N-Acetyl-D-glucosamine => N-Acetyl-alpha-D-glucosamine 1-phosphate. N-Acetyl-D-glucosamine + ATP <=> N-Acetyl-alpha-D-glucosamine 1-phosphate + ADP (R08968, EC 2.7.1.162, 2.7.1.-). Catalysed by N-acetylmuramate 1-kinase: AADW22_01825.
  Chitobiose => N-Acetyl-D-glucosamine. Chitobiose + H2O <=> 2 N-Acetyl-D-glucosamine (R00022, EC 3.2.1.52). Catalysed by beta-N-acetylhexosaminidase: nagZ (AADW22_10750).
  alpha-D-Glucose 6-phosphate <=> beta-D-Fructose 6-phosphate (R02740, EC 5.3.1.9). Catalysed by glucose-6-phosphate isomerase: pgi (AADW22_10525).
  alpha-D-Glucose 6-phosphate <=> D-Fructose 6-phosphate (R13199, EC 5.3.1.9). Catalysed by glucose-6-phosphate isomerase: pgi.
  D-Glucose 1-phosphate => dTDP-glucose. dTTP + D-Glucose 1-phosphate <=> Diphosphate + dTDP-glucose (R02328, EC 2.7.7.24). Catalysed by glucose-1-phosphate thymidylyltransferase: rfbA (AADW22_18890).

[Modules complete in this genome]
  UDP-GlcNAc biosynthesis, prokaryotes, Fru-6P => UDP-GlcNAc (M00909)
  UDP-MurNAc biosynthesis, Fru-6P => UDP-MurNAc (M00995)
  GDP-Man biosynthesis, Fru-6P => GDP-Man (M01000)
